Path2Models BMID000000142251: Biosynthesis of vancomycin group antibiotics
Organism: Bifidobacterium bifidum BGN4
1 reaction and 2 genes.
The model assigns no subsystems; reactions are grouped by the KEGG pathway of their KEGG reaction, so a group may be only a fragment of its pathway. Arrows are two-way because the pipeline did not curate directions.

reaction | equation | compartment | EC | gene rule | PMID
dTDPglucose 4,6-hydro-lyase | H2O + dTDP-4-dehydro-6-deoxy-alpha-D-glucose <-> dTDP-alpha-D-glucose | intracellular | 4.2.1.46 | BBB_0048 or BBB_0067 | -